Biotin metabolism in Saccharomyces cerevisiae S288C
Subsystem of The Consensus Genome-Scale Metabolic Model of Yeast (SysBioChalmers/overflow), a genome-scale metabolic model of Saccharomyces cerevisiae S288C. It holds 8 reactions and 4 genes.

reaction | equation | compartment | EC | gene rule | PMID
r_0094: 8-amino-7-oxononanoate synthase | 1.01397 prot_standard + H+ + L-alanine + pimeloyl-CoA => 8-amino-7-oxononanoate + CO2 + CoA | cytoplasm | - | - | 16269718
r_0146: adenosylmethionine-8-amino-7-oxononanoate transaminase | 14.9192 prot_P50277 + 8-amino-7-oxononanoate + S-adenosyl-L-methionine => 7,8-diaminononanoate + S-adenosyl-4-methylthio-2-oxobutanoate | cytoplasm | 2.6.1.62 | BIO3 | -
r_0146_REV: adenosylmethionine-8-amino-7-oxononanoate transaminase (reversible) | 14.9192 prot_P50277 + 7,8-diaminononanoate + S-adenosyl-4-methylthio-2-oxobutanoate => 8-amino-7-oxononanoate + S-adenosyl-L-methionine | cytoplasm | 2.6.1.62 | BIO3 | -
r_0335: dethiobiotin synthase | 5209.72 prot_P53630 + 7,8-diaminononanoate + ATP + CO2 => ADP + dethiobiotin + 3 H+ + phosphate | cytoplasm | 6.3.3.3 | BIO4 | -
r_0229: biotin synthase | 0.83701 prot_P32451 + dethiobiotin + polysulphur => biotin + 2 H+ | cytoplasm | 2.8.1.6 | BIO2 | -
r_0229_REV: biotin synthase (reversible) | 0.83701 prot_P32451 + biotin + 2 H+ => dethiobiotin + polysulphur | cytoplasm | 2.8.1.6 | BIO2 | -
r_0335_REV: dethiobiotin synthase (reversible) | 5209.72 prot_P53630 + ADP + dethiobiotin + 3 H+ + phosphate => 7,8-diaminononanoate + ATP + CO2 | cytoplasm | 6.3.3.3 | BIO4 | -
r_0230: biotin-[acetyl-CoA-carboxylase] ligase | 4.71377e-05 prot_P48445 + ATP + biotin + H+ => biotinyl-5'-AMP + diphosphate | cytoplasm | 6.3.4.-, 6.3.4.10, 6.3.4.11, 6.3.4.15, 6.3.4.9 | BPL1 | 9688262

Genes: BIO3, BIO2, BPL1, BIO4